Pathway: Sulfur cycle - Shewanella glacialimarina
KEGG pathway sgla01320
Organism: Shewanella glacialimarina (Prokaryotes > Bacteria > other Gammaproteobacteria > Shewanella)
Projected from a reference pathway through KEGG orthologs, so not all of it need apply to this organism.
Only part of this genome's gene assignments is listed here.
Class: Pathway map

[Assimilatory sulfate reduction, sulfate => H2S (module M00176, complete in this genome)]
1) Sulfate => Adenylyl sulfate. ATP + Sulfate <=> Diphosphate + Adenylyl sulfate (R00529, EC 2.7.7.4). Catalysed by sulfate adenylyltransferase subunit 1: cysN (FJ709_03430); sulfate adenylyltransferase subunit 2: cysD (FJ709_03425).
2) Adenylyl sulfate => 3'-Phosphoadenylyl sulfate. ATP + Adenylyl sulfate <=> ADP + 3'-Phosphoadenylyl sulfate (R00509, EC 2.7.1.25). Catalysed by adenylylsulfate kinase: cysC (FJ709_03440).
3) 3'-Phosphoadenylyl sulfate => Sulfite. Thioredoxin + 3'-Phosphoadenylyl sulfate <=> Thioredoxin disulfide + Sulfite + Adenosine 3',5'-bisphosphate (R02021, EC 1.8.4.8). Catalysed by phosphoadenosine phosphosulfate reductase: FJ709_16140.
4) Sulfite => Hydrogen sulfide. Hydrogen sulfide + 3 NADP+ + 3 H2O <=> Sulfite + 3 NADPH + 3 H+ (R00858, EC 1.8.1.2). Catalysed by sulfite reductase (NADPH) flavoprotein alpha-component: FJ709_16150; sulfite reductase (NADPH) hemoprotein beta-component: cysI (FJ709_16145).

[Further reactions]
Thiosulfate => Tetrathionate. 2 Thiosulfate + 2 Ferricytochrome c <=> Tetrathionate + 2 Ferrocytochrome c (R00029, EC 1.8.2.2). Catalysed by thiosulfate dehydrogenase: FJ709_02430.
Hydrogen sulfide => L-Cysteine. O-Acetyl-L-serine + Hydrogen sulfide <=> L-Cysteine + Acetate (R00897, EC 2.5.1.47). Catalysed by cysteine synthase: cysK (FJ709_07245), FJ709_10420.

[Modules complete in this genome]
Cysteine biosynthesis, serine => cysteine (M00021)
Assimilatory sulfate reduction, sulfate => H2S (M00176)
